One subsystem of Path2Models BMID000000142172, a genome-scale metabolic model of Gluconobacter oxydans H24: 20 reactions and 14 genes.
The model assigns no subsystems; reactions are grouped by the KEGG pathway of their KEGG reaction, so a group may be only a fragment of its pathway. Arrows are two-way because the pipeline did not curate directions.

1. (S)-malate hydro-lyase (fumarate-forming), EC 4.2.1.2
   H2O + fumarate(2-) <=> (S)-malate  (intracellular)
   Genes: B932_0390 or B932_3712

2. isocitrate hydro-lyase (cis-aconitate-forming), EC 4.2.1.3
   H2O + cis-aconitate(3-) <=> isocitrate(3-)  (intracellular)
   Genes: B932_1560

3. Isocitrate:NAD+ oxidoreductase (decarboxylating), EC 1.1.1.286, 1.1.1.41
   NAD(+) + isocitrate(3-) <=> NADH(2-) + CO(2) + 2-oxoglutarate  (intracellular)
   Genes: B932_1561

4. R00621, EC 1.2.4.2
   2 H(+) + 2-oxoglutarate + Thiamine diphosphate <=> CO(2) + 3-Carboxy-1-hydroxypropyl-ThPP  (intracellular)
   Genes: B932_1286 or B932_1057 or B932_2706

5. R03316, EC 1.2.4.2
   [Dihydrolipoyllysine-residue succinyltransferase] S-succinyldihydrolipoyllysine + Thiamine diphosphate <=> 3-Carboxy-1-hydroxypropyl-ThPP + Enzyme N6-(lipoyl)lysine  (intracellular)
   Genes: B932_1286 or B932_1057 or B932_2706

6. R03270, EC 1.2.4.1
   H(+) + [Dihydrolipoyllysine-residue acetyltransferase] S-acetyldihydrolipoyllysine + Thiamine diphosphate <=> 2-Hydroxyethyl-ThPP + Enzyme N6-(lipoyl)lysine  (intracellular)
   Genes: B932_2708 or B932_2709 or B932_2706 or B932_2707

7. pyruvate:thiamin diphosphate acetaldehydetransferase (decarboxylating), EC 1.2.4.1, 2.2.1.6, 4.1.1.1
   H(+) + H(+) + pyruvate + Thiamine diphosphate <=> CO(2) + 2-Hydroxyethyl-ThPP  (intracellular)
   Genes: B932_2708 or B932_2709 or B932_1037 or B932_1038 or B932_2706 or B932_2707

8. pyruvate:ferredoxin 2-oxidoreductase (CoA-acetylating), EC 1.2.7.-, 1.2.7.1
   H(+) + CO(2) + reduced ferredoxin + acetyl-CoA(4-) <=> CoA + oxidized ferredoxin + pyruvate  (intracellular)
   Genes: B932_2706 or B932_2707 or B932_2708 or B932_2709

9. 2-oxoglutarate:ferredoxin oxidoreductase (decarboxylating), EC 1.2.7.3
   2 H(+) + CO(2) + 2 reduced ferredoxin + succinyl-CoA(5-) <=> CoA + 2 oxidized ferredoxin + 2-oxoglutarate  (intracellular)
   Genes: B932_1057 or B932_1286 or B932_2706

10. oxalosuccinate carboxy-lyase (2-oxoglutarate-forming), EC 1.1.1.41, 1.1.1.42, 4.1.1.-
   H(+) + oxalatosuccinate(3-) <=> CO(2) + 2-oxoglutarate  (intracellular)
   Genes: B932_1561

11. ATP:oxaloacetate carboxy-lyase (transphosphorylating;phosphoenolpyruvate-forming), EC 4.1.1.49
   CO(2) + ADP + phosphoenolpyruvate <=> ATP + oxaloacetate  (intracellular)
   Genes: B932_2419

12. acetyl-CoA:oxaloacetate C-acetyltransferase (thioester-hydrolysing), EC 2.3.3.1, 2.3.3.3, 4.1.3.7
   H2O + acetyl-CoA(4-) + oxaloacetate <=> H(+) + CoA + citrate  (intracellular)
   Genes: B932_3524

13. citrate hydro-lyase (cis-aconitate-forming), EC 4.2.1.3, 4.2.1.4
   H2O + cis-aconitate(3-) <=> citrate  (intracellular)
   Genes: B932_1560

14. acetyl-CoA:oxaloacetate C-acetyltransferase [(pro-S)-carboxymethyl-forming, ADP-phosphorylating], EC 2.3.3.8, 4.1.3.6
   CoA + citrate + ATP <=> acetyl-CoA(4-) + oxaloacetate + ADP + phosphate  (intracellular)
   Genes: B932_3524

15. acetyl-CoA:enzyme N6-(dihydrolipoyl)lysine S-acetyltransferase, EC 2.3.1.12
   dihydrolipoylprotein + acetyl-CoA(4-) <=> CoA + [Dihydrolipoyllysine-residue acetyltransferase] S-acetyldihydrolipoyllysine  (intracellular)
   Genes: B932_2707 or B932_2706 or B932_2708 or B932_2709

16. GTP:oxaloacetate carboxy-lyase (adding GTP;phosphoenolpyruvate-forming), EC 4.1.1.32
   H(+) + oxaloacetate + GTP <=> CO(2) + GDP(2-) + phosphoenolpyruvate  (intracellular)
   Genes: B932_2419

17. ITP:oxaloacetate carboxy-lyase (adding ITP; phosphoenolpyruvate-forming), EC 4.1.1.32, 4.1.1.49
   H(+) + CO(2) + phosphoenolpyruvate + IDP <=> ITP(3-) + oxaloacetate  (intracellular)
   Genes: B932_2419

18. enzyme N6-(dihydrolipoyl)lysine:NAD+ oxidoreductase, EC 1.8.1.4
   H(+) + NADH(2-) + Enzyme N6-(lipoyl)lysine <=> dihydrolipoylprotein + NAD(+)  (intracellular)
   Genes: B932_2706 or B932_1057 or B932_1286 or B932_2707 or B932_2708 or B932_2709

19. succinyl-CoA:enzyme N6-(dihydrolipoyl)lysine S-succinyltransferase, EC 2.3.1.61
   dihydrolipoylprotein + succinyl-CoA(5-) <=> CoA + [Dihydrolipoyllysine-residue succinyltransferase] S-succinyldihydrolipoyllysine  (intracellular)
   Genes: B932_1057 or B932_1286 or B932_2706

20. Isocitrate:NADP+ oxidoreductase, EC 1.1.1.42
   H(+) + oxalatosuccinate(3-) + NADPH <=> NADP(+) + isocitrate(3-)  (intracellular)
   Genes: B932_1561

Genes: B932_2708, B932_2709, B932_1037, B932_1038, B932_2706, B932_2707, B932_1057, B932_1286, B932_1561, B932_0390, B932_3712, B932_1560, B932_3524, B932_2419

Subsystem: Citrate cycle (TCA cycle)